# Metabolic pathways - Intestinibacillus sp. NTUH-41-i26 (part 2 of 5)
KEGG pathway int01100
Organism: Intestinibacillus sp. NTUH-41-i26 (Prokaryotes > Bacteria > Clostridia > Intestinibacillus)
Derived from the reference map by orthology, which does not show that the pathway is active here.

## Proline biosynthesis, glutamate => proline (module M00015, complete in this genome)
2) L-Glutamyl 5-phosphate <=> L-Glutamate 5-semialdehyde. L-Glutamate 5-semialdehyde + Orthophosphate + NADP+ <=> L-Glutamyl 5-phosphate + NADPH + H+ (R03313, EC 1.2.1.41). Catalysed by glutamate-5-semialdehyde dehydrogenase: RX717_04595.
3) L-Glutamate 5-semialdehyde <=> (S)-1-Pyrroline-5-carboxylate. L-Glutamate 5-semialdehyde <=> (S)-1-Pyrroline-5-carboxylate + H2O (R03314). Non-enzymatic.
4) (S)-1-Pyrroline-5-carboxylate <=> L-Proline. L-Proline + NADP+ <=> (S)-1-Pyrroline-5-carboxylate + NADPH + H+ (R01251, EC 1.5.1.2). Catalysed by pyrroline-5-carboxylate reductase: proC (RX717_00410).

## Arginine biosynthesis, ornithine => arginine (module M00844, complete in this genome)
1) Carbamoyl phosphate + L-Ornithine <=> L-Citrulline. Carbamoyl phosphate + L-Ornithine <=> Orthophosphate + L-Citrulline (R01398, EC 2.1.3.3). Catalysed by ornithine carbamoyltransferase: argF (RX717_04865).
2) L-Citrulline + L-Aspartate <=> N-(L-Arginino)succinate. ATP + L-Citrulline + L-Aspartate <=> AMP + Diphosphate + N-(L-Arginino)succinate (R01954, EC 6.3.4.5). Catalysed by argininosuccinate synthase: RX717_04830.
3) N-(L-Arginino)succinate <=> L-Arginine + Fumarate. N-(L-Arginino)succinate <=> Fumarate + L-Arginine (R01086, EC 4.3.2.1). Catalysed by argininosuccinate lyase: argH (RX717_04835).

## Glycogen biosynthesis, glucose-1P => glycogen/starch (module M00854, complete in this genome)
1) D-Glucose 1-phosphate <=> UDP-glucose. Reaction R00289. No gene is listed for this step.
2) UDP-glucose <=> Amylose. Reaction R00292. No gene is listed for this step.
3) From the substrate of step 1: D-Glucose 1-phosphate <=> ADP-glucose. ATP + D-Glucose 1-phosphate <=> Diphosphate + ADP-glucose (R00948, EC 2.7.7.27). Catalysed by glucose-1-phosphate adenylyltransferase: glgD (RX717_14750), RX717_14755.
4) ADP-glucose <=> Amylose. ADP-glucose + Amylose <=> ADP + Amylose (R02421, EC 2.4.1.21). Catalysed by starch synthase: glgA (RX717_14745).
5) Amylose <=> Starch (R02110, EC 2.4.1.18). Catalysed by 1,4-alpha-glucan branching enzyme: glgB (RX717_14760).

## Cysteine biosynthesis, serine => cysteine (module M00021, complete in this genome)
1) L-Serine <=> O-Acetyl-L-serine. L-Serine + Acetyl-CoA <=> O-Acetyl-L-serine + CoA (R00586, EC 2.3.1.30). Catalysed by serine O-acetyltransferase: epsC (RX717_01580).
2) O-Acetyl-L-serine + Hydrogen sulfide <=> L-Cysteine. O-Acetyl-L-serine + Hydrogen sulfide <=> L-Cysteine + Acetate (R00897, EC 2.5.1.47). Catalysed by cysteine synthase: cysK (RX717_04335), cysK (RX717_04510).

## Phosphate acetyltransferase-acetate kinase pathway, acetyl-CoA => acetate (module M00579, complete in this genome)
1) Acetyl-CoA <=> Acetyl phosphate. Acetyl-CoA + Orthophosphate <=> CoA + Acetyl phosphate (R00230, EC 2.3.1.8). Catalysed by phosphate acetyltransferase: pta (RX717_01790), pta (RX717_06735).
2) Acetyl phosphate <=> Acetate. ATP + Acetate <=> ADP + Acetyl phosphate (R00315, EC 2.7.2.1). Catalysed by acetate kinase: RX717_14570.

## UDP-ManNAcA biosynthesis, UDP-GlcNAc => UDP-ManNAcA (module M01014, complete in this genome)
1) UDP-N-acetyl-alpha-D-glucosamine <=> UDP-N-acetyl-D-mannosamine (R00420, EC 5.1.3.14). Catalysed by UDP-N-acetylglucosamine 2-epimerase (non-hydrolysing): wecB (RX717_08555).
2) UDP-N-acetyl-D-mannosamine <=> UDP-N-acetyl-D-mannosaminouronate. UDP-N-acetyl-D-mannosamine + 2 NAD+ + H2O <=> UDP-N-acetyl-D-mannosaminouronate + 2 NADH + 2 H+ (R03317, EC 1.1.1.336). Catalysed by UDP-N-acetyl-D-mannosaminuronic acid dehydrogenase: RX717_01585.

## Cobalamin biosynthesis, anaerobic, uroporphyrinogen III => sirohydrochlorin => cobyrinate a,c-diamide (module M00924, partly present)
1) Uroporphyrinogen III <=> Precorrin 2. 2 S-Adenosyl-L-methionine + Uroporphyrinogen III <=> 2 S-Adenosyl-L-homocysteine + Precorrin 2 (R03194, EC 2.1.1.107). Catalysed by uroporphyrinogen III methyltransferase / synthase: cobA (RX717_13670).
2) Precorrin 2 <=> Sirohydrochlorin. Reaction R03947. No gene is listed for this step.
3) Sirohydrochlorin <=> Cobalt-sirohydrochlorin. Sirohydrochlorin + Cobalt ion <=> Cobalt-sirohydrochlorin + 2 H+ (R05807, EC 4.99.1.3). Catalysed by sirohydrochlorin cobaltochelatase: RX717_06430, RX717_13595.
4) Cobalt-sirohydrochlorin <=> Cobalt-factor III. Cobalt-sirohydrochlorin + S-Adenosyl-L-methionine <=> Cobalt-factor III + S-Adenosyl-L-homocysteine (R05808, EC 2.1.1.151). Catalysed by precorrin-2/cobalt-factor-2 C20-methyltransferase: cobI (RX717_13705).
5) Cobalt-factor III <=> Cobalt-precorrin 4. S-Adenosyl-L-methionine + Cobalt-factor III + Reduced acceptor <=> S-Adenosyl-L-homocysteine + Cobalt-precorrin 4 + Acceptor (R11580, EC 2.1.1.272). Catalysed by precorrin-3B C17-methyltransferase / cobalt-factor III methyltransferase: cobJ (RX717_13685).
6) Cobalt-precorrin 4 <=> Cobalt-precorrin 5A. Cobalt-precorrin 4 + S-Adenosyl-L-methionine <=> Cobalt-precorrin 5A + S-Adenosyl-L-homocysteine (R05810, EC 2.1.1.271). Catalysed by precorrin-4/cobalt-precorrin-4 C11-methyltransferase: cobM (RX717_13700).
7) Cobalt-precorrin 5A <=> Cobalt-precorrin 5B. Cobalt-precorrin 5A + H2O <=> Cobalt-precorrin 5B + Acetaldehyde (R07772, EC 3.7.1.12). Catalysed by cobalt-precorrin 5A hydrolase: RX717_13695.
8) Cobalt-precorrin 5B <=> Cobalt-precorrin 6. Cobalt-precorrin 5B + S-Adenosyl-L-methionine <=> Cobalt-precorrin 6 + S-Adenosyl-L-homocysteine (R07773, EC 2.1.1.195). Catalysed by cobalt-precorrin-5B (C1)-methyltransferase: cbiD (RX717_13710).
9) Cobalt-precorrin 6 <=> Cobalt-dihydro-precorrin 6. Cobalt-precorrin 6 + NADH + H+ <=> Cobalt-dihydro-precorrin 6 + NAD+ (R05812, EC 1.3.1.106). Catalysed by precorrin-6A/cobalt-precorrin-6A reductase: cobK (RX717_13680).
10) Cobalt-dihydro-precorrin 6 <=> Cobalt-precorrin 7. Cobalt-dihydro-precorrin 6 + S-Adenosyl-L-methionine <=> Cobalt-precorrin 7 + S-Adenosyl-L-homocysteine + CO2 (R07774, EC 2.1.1.196). Catalysed by precorrin-6B C5,15-methyltransferase / cobalt-precorrin-6B C5,C15-methyltransferase: cbiT (RX717_13655).
11) Cobalt-precorrin 7 <=> Cobalt-precorrin 8. Cobalt-precorrin 7 + S-Adenosyl-L-methionine <=> Cobalt-precorrin 8 + S-Adenosyl-L-homocysteine (R07775, EC 2.1.1.289). Catalysed by precorrin-6B C5,15-methyltransferase / cobalt-precorrin-6B C5,C15-methyltransferase: cbiT.
12) Cobalt-precorrin 8 <=> Cobyrinate (R05814, EC 5.4.99.60). Catalysed by precorrin-8X/cobalt-precorrin-8 methylmutase: RX717_13600.
13) Cobyrinate <=> Cob(II)yrinate a,c diamide. Cobyrinate + 2 L-Glutamine + 2 ATP + 2 H2O <=> Cob(II)yrinate a,c diamide + 2 L-Glutamate + 2 ADP + 2 Orthophosphate (R05815, EC 6.3.5.11). Catalysed by cobyrinic acid a,c-diamide synthase: RX717_13645, RX717_13650.

## Pentose phosphate pathway (Pentose phosphate cycle) (module M00004, partly present)
1) beta-D-Glucose 6-phosphate <=> D-Glucono-1,5-lactone 6-phosphate. Reaction R02736 (zwf), as in step 1 of module M00006. Alternatively: Reaction R10907 (zwf), as in step 1 of module M00006.
2) D-Glucono-1,5-lactone 6-phosphate <=> 6-Phospho-D-gluconate. Reaction R02035 (RX717_07950), as in step 2 of module M00006.
3) 6-Phospho-D-gluconate <=> D-Ribulose 5-phosphate. Reaction R01528 (gndA), as in step 3 of module M00006. Alternatively: Reaction R10221 (gndA), as in step 3 of module M00006.
4) D-Ribulose 5-phosphate <=> D-Xylulose 5-phosphate (R01529, EC 5.1.3.1). Catalysed by ribulose-phosphate 3-epimerase: rpe (RX717_06940).
5) From the product of step 3: D-Ribulose 5-phosphate <=> D-Ribose 5-phosphate. D-Ribose 5-phosphate <=> D-Ribulose 5-phosphate (R01056, EC 5.3.1.6). Catalysed by ribose 5-phosphate isomerase A: rpiA (RX717_14630); ribose 5-phosphate isomerase B: RX717_02210.
6) D-Ribose 5-phosphate + D-Xylulose 5-phosphate <=> Sedoheptulose 7-phosphate + D-Glyceraldehyde 3-phosphate. Sedoheptulose 7-phosphate + D-Glyceraldehyde 3-phosphate <=> D-Ribose 5-phosphate + D-Xylulose 5-phosphate (R01641, EC 2.2.1.1). Catalysed by transketolase: RX717_00575, RX717_00580, RX717_00635, RX717_00640, RX717_00845, RX717_00850, RX717_01925, RX717_01930, RX717_02215, RX717_02220, RX717_04440, RX717_04445, RX717_06330, RX717_06335, RX717_06460, RX717_06465, RX717_06490, RX717_06495, RX717_07995, RX717_08000, RX717_12180, RX717_12185, RX717_14065, RX717_14070.
7) Sedoheptulose 7-phosphate + D-Glyceraldehyde 3-phosphate <=> D-Erythrose 4-phosphate + D-Fructose 6-phosphate. Reaction R08575. No gene is listed for this step.
8) D-Erythrose 4-phosphate + D-Xylulose 5-phosphate <=> D-Fructose 6-phosphate + D-Glyceraldehyde 3-phosphate. D-Fructose 6-phosphate + D-Glyceraldehyde 3-phosphate <=> D-Erythrose 4-phosphate + D-Xylulose 5-phosphate (R01067, EC 2.2.1.1). Catalysed by transketolase: RX717_00575, RX717_00580, RX717_00635, RX717_00640, RX717_00845, RX717_00850, RX717_01925, RX717_01930, RX717_02215, RX717_02220, RX717_04440, RX717_04445, RX717_06330, RX717_06335, RX717_06460, RX717_06465, RX717_06490, RX717_06495, RX717_07995, RX717_08000, RX717_12180, RX717_12185, RX717_14065, RX717_14070.
9) D-Fructose 6-phosphate <=> alpha-D-Glucose 6-phosphate. Reaction R13199 (RX717_09550), as in step 2 of module M00001.
10) alpha-D-Glucose 6-phosphate <=> beta-D-Glucose 6-phosphate (R02739, EC 5.3.1.9). Catalysed by glucose-6-phosphate isomerase: RX717_09550.

## De novo purine biosynthesis, PRPP + glutamine => IMP (module M00048, partly present)
1) 5-Phospho-alpha-D-ribose 1-diphosphate + L-Glutamine <=> 5-Phosphoribosylamine. 5-Phosphoribosylamine + Diphosphate + L-Glutamate <=> L-Glutamine + 5-Phospho-alpha-D-ribose 1-diphosphate + H2O (R01072, EC 2.4.2.14). Catalysed by amidophosphoribosyltransferase: purF (RX717_04680), RX717_11465.
2) 5-Phosphoribosylamine <=> 5'-Phosphoribosylglycinamide. ATP + 5-Phosphoribosylamine + Glycine <=> ADP + Orthophosphate + 5'-Phosphoribosylglycinamide (R04144, EC 6.3.4.13). Catalysed by phosphoribosylamine---glycine ligase: purD (RX717_11430).
3) 5'-Phosphoribosylglycinamide <=> 5'-Phosphoribosyl-N-formylglycinamide. 10-Formyltetrahydrofolate + 5'-Phosphoribosylglycinamide <=> Tetrahydrofolate + 5'-Phosphoribosyl-N-formylglycinamide (R04325, EC 2.1.2.2). Catalysed by phosphoribosylglycinamide formyltransferase 1: purN (RX717_11455).
4) 5'-Phosphoribosyl-N-formylglycinamide <=> 2-(Formamido)-N1-(5'-phosphoribosyl)acetamidine. ATP + 5'-Phosphoribosyl-N-formylglycinamide + L-Glutamine + H2O <=> ADP + Orthophosphate + 2-(Formamido)-N1-(5'-phosphoribosyl)acetamidine + L-Glutamate (R04463, EC 6.3.5.3). Catalysed by phosphoribosylformylglycinamidine synthase: RX717_06935.
5) 2-(Formamido)-N1-(5'-phosphoribosyl)acetamidine <=> Aminoimidazole ribotide. ATP + 2-(Formamido)-N1-(5'-phosphoribosyl)acetamidine <=> ADP + Orthophosphate + Aminoimidazole ribotide (R04208, EC 6.3.3.1). Catalysed by phosphoribosylformylglycinamidine cyclo-ligase: purM (RX717_11460).
6) Aminoimidazole ribotide <=> 5-Carboxyamino-1-(5-phospho-D-ribosyl)imidazole. Reaction R07404. No gene is listed for this step.
7) 5-Carboxyamino-1-(5-phospho-D-ribosyl)imidazole <=> 1-(5-Phospho-D-ribosyl)-5-amino-4-imidazolecarboxylate (R07405, EC 5.4.99.18). Catalysed by 5-(carboxyamino)imidazole ribonucleotide mutase: purE (RX717_11475).
8) 1-(5-Phospho-D-ribosyl)-5-amino-4-imidazolecarboxylate <=> 1-(5'-Phosphoribosyl)-5-amino-4-(N-succinocarboxamide)-imidazole. ATP + 1-(5-Phospho-D-ribosyl)-5-amino-4-imidazolecarboxylate + L-Aspartate <=> ADP + Orthophosphate + 1-(5'-Phosphoribosyl)-5-amino-4-(N-succinocarboxamide)-imidazole (R04591, EC 6.3.2.6). Catalysed by phosphoribosylaminoimidazole-succinocarboxamide synthase: RX717_11470.
9) 1-(5'-Phosphoribosyl)-5-amino-4-(N-succinocarboxamide)-imidazole <=> 1-(5'-Phosphoribosyl)-5-amino-4-imidazolecarboxamide. 1-(5'-Phosphoribosyl)-5-amino-4-(N-succinocarboxamide)-imidazole <=> Fumarate + 1-(5'-Phosphoribosyl)-5-amino-4-imidazolecarboxamide (R04559, EC 4.3.2.2). Catalysed by adenylosuccinate lyase: purB.
10) 1-(5'-Phosphoribosyl)-5-amino-4-imidazolecarboxamide <=> 1-(5'-Phosphoribosyl)-5-formamido-4-imidazolecarboxamide. 10-Formyltetrahydrofolate + 1-(5'-Phosphoribosyl)-5-amino-4-imidazolecarboxamide <=> Tetrahydrofolate + 1-(5'-Phosphoribosyl)-5-formamido-4-imidazolecarboxamide (R04560, EC 2.1.2.3). Catalysed by phosphoribosylaminoimidazolecarboxamide formyltransferase / IMP cyclohydrolase: RX717_11445.
11) 1-(5'-Phosphoribosyl)-5-formamido-4-imidazolecarboxamide <=> IMP. IMP + H2O <=> 1-(5'-Phosphoribosyl)-5-formamido-4-imidazolecarboxamide (R01127, EC 3.5.4.10). Catalysed by phosphoribosylaminoimidazolecarboxamide formyltransferase / IMP cyclohydrolase: RX717_11445; IMP cyclohydrolase: RX717_11450.

## Reductive pentose phosphate cycle (Calvin cycle) (module M00165, partly present)
1) CO2 + D-Ribulose 1,5-bisphosphate <=> 3-Phospho-D-glycerate. Reaction R00024. No gene is listed for this step.
2) 3-Phospho-D-glycerate <=> 3-Phospho-D-glyceroyl phosphate. Reaction R01512 (pgk), as in step 7 of module M00001.
3) 3-Phospho-D-glyceroyl phosphate <=> D-Glyceraldehyde 3-phosphate. Reaction R01061 (gap), as in step 6 of module M00001.
4) D-Glyceraldehyde 3-phosphate <=> Glycerone phosphate. Reaction R01015 (tpiA), as in step 5 of module M00001.
5) D-Glyceraldehyde 3-phosphate + Glycerone phosphate <=> D-Fructose 1,6-bisphosphate. Reaction R01068 (RX717_00550, fba), as in step 4 of module M00001.
6) D-Fructose 1,6-bisphosphate <=> D-Fructose 6-phosphate. D-Fructose 1,6-bisphosphate + H2O <=> D-Fructose 6-phosphate + Orthophosphate (R00762, EC 3.1.3.11). Catalysed by fructose-1,6-bisphosphatase III: RX717_03000.
7) D-Fructose 6-phosphate + D-Glyceraldehyde 3-phosphate <=> D-Erythrose 4-phosphate + D-Xylulose 5-phosphate. Reaction R01067 (RX717_00575, RX717_00580, RX717_00635, RX717_00640, RX717_00845, RX717_00850, RX717_01925, RX717_01930, RX717_02215, RX717_02220, RX717_04440, RX717_04445, RX717_06330, RX717_06335, RX717_06460, RX717_06465, RX717_06490, RX717_06495, RX717_07995, RX717_08000, RX717_12180, RX717_12185, RX717_14065, RX717_14070), as in step 8 of module M00004.
8) D-Erythrose 4-phosphate + Glycerone phosphate <=> Sedoheptulose 1,7-bisphosphate. Sedoheptulose 1,7-bisphosphate <=> Glycerone phosphate + D-Erythrose 4-phosphate (R01829, EC 4.1.2.13). Catalysed by fructose-bisphosphate aldolase, class II: RX717_00550, fba.
9) From the product of step 7: D-Erythrose 4-phosphate + D-Fructose 6-phosphate <=> Sedoheptulose 7-phosphate + D-Glyceraldehyde 3-phosphate. Reaction R08575. No gene is listed for this step.
10) From the product of step 8: Sedoheptulose 1,7-bisphosphate <=> Sedoheptulose 7-phosphate. Reaction R01845. No gene is listed for this step.
11) Sedoheptulose 7-phosphate + D-Glyceraldehyde 3-phosphate <=> D-Ribose 5-phosphate + D-Xylulose 5-phosphate. Reaction R01641 (RX717_00575, RX717_00580, RX717_00635, RX717_00640, RX717_00845, RX717_00850, RX717_01925, RX717_01930, RX717_02215, RX717_02220, RX717_04440, RX717_04445, RX717_06330, RX717_06335, RX717_06460, RX717_06465, RX717_06490, RX717_06495, RX717_07995, RX717_08000, RX717_12180, RX717_12185, RX717_14065, RX717_14070), as in step 6 of module M00004.
12) D-Ribose 5-phosphate <=> D-Ribulose 5-phosphate. Reaction R01056 (rpiA, RX717_02210), as in step 5 of module M00004.
13) From the product of step 11: D-Xylulose 5-phosphate <=> D-Ribulose 5-phosphate. Reaction R01529 (rpe), as in step 4 of module M00004.
14) D-Ribulose 5-phosphate <=> D-Ribulose 1,5-bisphosphate. Reaction R01523. No gene is listed for this step.

## Lysine biosynthesis, succinyl-DAP pathway, aspartate => lysine (module M00016, partly present)
1) L-Aspartate <=> 4-Phospho-L-aspartate. Reaction R00480 (RX717_08090), as in step 1 of module M00527.
2) 4-Phospho-L-aspartate <=> L-Aspartate 4-semialdehyde. Reaction R02291 (asd), as in step 2 of module M00527.
3) L-Aspartate 4-semialdehyde <=> (2S,4S)-4-Hydroxy-2,3,4,5-tetrahydrodipicolinate. Reaction R10147 (dapA), as in step 3 of module M00527.
4) (2S,4S)-4-Hydroxy-2,3,4,5-tetrahydrodipicolinate <=> 2,3,4,5-Tetrahydrodipicolinate. Reaction R04198 (dapB), as in step 4 of module M00527. Alternatively: Reaction R04199 (dapB), as in step 4 of module M00527.
5) 2,3,4,5-Tetrahydrodipicolinate <=> N-Succinyl-2-L-amino-6-oxoheptanedioate. Reaction R04365. No gene is listed for this step.
6) N-Succinyl-2-L-amino-6-oxoheptanedioate <=> N-Succinyl-LL-2,6-diaminoheptanedioate. N-Succinyl-LL-2,6-diaminoheptanedioate + 2-Oxoglutarate <=> N-Succinyl-2-L-amino-6-oxoheptanedioate + L-Glutamate (R04475, EC 2.6.1.17). Catalysed by acetylornithine/N-succinyldiaminopimelate aminotransferase: RX717_04860.
7) N-Succinyl-LL-2,6-diaminoheptanedioate <=> LL-2,6-Diaminoheptanedioate. N-Succinyl-LL-2,6-diaminoheptanedioate + H2O <=> Succinate + LL-2,6-Diaminoheptanedioate (R02734, EC 3.5.1.18). Catalysed by succinyl-diaminopimelate desuccinylase: pepV (RX717_04535).
8) LL-2,6-Diaminoheptanedioate <=> meso-2,6-Diaminoheptanedioate. Reaction R02735 (dapF), as in step 6 of module M00527.
9) meso-2,6-Diaminoheptanedioate <=> L-Lysine. Reaction R00451 (RX717_04570), as in step 7 of module M00527.

## Cobalamin biosynthesis, cobyrinate a,c-diamide => cobalamin (module M00122, partly present)
1) Cob(II)yrinate a,c diamide <=> Adenosyl cobyrinate a,c diamide. 2 ATP + 2 Cob(II)yrinate a,c diamide + [Reduced NADPH---hemoprotein reductase] <=> 2 Triphosphate + 2 Adenosyl cobyrinate a,c diamide + [Oxidized NADPH---hemoprotein reductase] (R12184, EC 2.5.1.17). Catalysed by cob(I)alamin adenosyltransferase: RX717_13605.
2) Adenosyl cobyrinate a,c diamide <=> Adenosyl cobyrinate hexaamide. Adenosyl cobyrinate a,c diamide + 4 L-Glutamine + 4 ATP + 4 H2O <=> Adenosyl cobyrinate hexaamide + 4 L-Glutamate + 4 Orthophosphate + 4 ADP (R05225, EC 6.3.5.10). Catalysed by adenosylcobyric acid synthase: RX717_13610.
3) Adenosyl cobyrinate hexaamide <=> Adenosyl cobinamide. ATP + Adenosyl cobyrinate hexaamide + (R)-1-Aminopropan-2-ol <=> ADP + Orthophosphate + Adenosyl cobinamide (R07302, EC 6.3.1.10). Catalysed by adenosylcobinamide-phosphate synthase: cbiB (RX717_13620).
4) Adenosyl cobinamide <=> Adenosyl cobinamide phosphate. Adenosyl cobinamide + ATP <=> Adenosyl cobinamide phosphate + ADP (R05221, EC 2.7.1.156). Catalysed by adenosylcobinamide kinase / adenosylcobinamide-phosphate guanylyltransferase: RX717_13635. Alternatively: Adenosyl cobinamide + GTP <=> Adenosyl cobinamide phosphate + GDP (R06558, EC 2.7.1.156). Catalysed by adenosylcobinamide kinase / adenosylcobinamide-phosphate guanylyltransferase: RX717_13635.
- Alternative to steps 3-4: Adenosyl cobyrinate hexaamide <=> Adenosyl cobinamide phosphate. Adenosyl cobyrinate hexaamide + D-1-Aminopropan-2-ol O-phosphate + ATP <=> Adenosyl cobinamide phosphate + ADP + Orthophosphate (R06529, EC 6.3.1.10). Catalysed by adenosylcobinamide-phosphate synthase: cbiB.
5) Adenosyl cobinamide phosphate <=> Adenosine-GDP-cobinamide. Adenosyl cobinamide phosphate + GTP <=> Adenosine-GDP-cobinamide + Diphosphate (R05222, EC 2.7.7.62). Catalysed by adenosylcobinamide kinase / adenosylcobinamide-phosphate guanylyltransferase: RX717_13635.
6) New starting compound: Dimethylbenzimidazole <=> N1-(5-Phospho-alpha-D-ribosyl)-5,6-dimethylbenzimidazole. Nicotinate D-ribonucleotide + Dimethylbenzimidazole <=> Nicotinate + N1-(5-Phospho-alpha-D-ribosyl)-5,6-dimethylbenzimidazole + H+ (R04148, EC 2.4.2.21). Catalysed by nicotinate-nucleotide--dimethylbenzimidazole phosphoribosyltransferase: cobT (RX717_13640).
7) N1-(5-Phospho-alpha-D-ribosyl)-5,6-dimethylbenzimidazole <=> alpha-Ribazole. Reaction R04594. No gene is listed for this step.
8) Adenosine-GDP-cobinamide + alpha-Ribazole <=> Cobamide coenzyme. Cobamide coenzyme + GMP <=> Adenosine-GDP-cobinamide + alpha-Ribazole (R05223, EC 2.7.8.26). Catalysed by adenosylcobinamide-GDP ribazoletransferase: RX717_13630.

## Riboflavin biosynthesis, plants and bacteria, GTP => riboflavin/FMN/FAD (module M00125, partly present)
1) GTP <=> 2,5-Diamino-6-(5-phospho-D-ribosylamino)pyrimidin-4(3H)-one. GTP + 4 H2O <=> Formate + 2,5-Diamino-6-(5-phospho-D-ribosylamino)pyrimidin-4(3H)-one + 2 Orthophosphate (R00425, EC 3.5.4.25). Catalysed by 3,4-dihydroxy 2-butanone 4-phosphate synthase / GTP cyclohydrolase II: RX717_04740.
2) 2,5-Diamino-6-(5-phospho-D-ribosylamino)pyrimidin-4(3H)-one <=> 5-Amino-6-(5'-phosphoribosylamino)uracil. 2,5-Diamino-6-(5-phospho-D-ribosylamino)pyrimidin-4(3H)-one + H2O <=> 5-Amino-6-(5'-phosphoribosylamino)uracil + Ammonia (R03459, EC 3.5.4.26). Catalysed by diaminohydroxyphosphoribosylaminopyrimidine deaminase / 5-amino-6-(5-phosphoribosylamino)uracil reductase: ribD (RX717_04730).
3) 5-Amino-6-(5'-phosphoribosylamino)uracil <=> 5-Amino-6-(5'-phospho-D-ribitylamino)uracil. 5-Amino-6-(5'-phospho-D-ribitylamino)uracil + NADP+ <=> 5-Amino-6-(5'-phosphoribosylamino)uracil + NADPH + H+ (R03458, EC 1.1.1.193). Catalysed by diaminohydroxyphosphoribosylaminopyrimidine deaminase / 5-amino-6-(5-phosphoribosylamino)uracil reductase: ribD.
4) 5-Amino-6-(5'-phospho-D-ribitylamino)uracil <=> 5-Amino-6-(1-D-ribitylamino)uracil. Reaction R07280. No gene is listed for this step.
5) New starting compound: D-Ribulose 5-phosphate <=> L-3,4-Dihydroxybutan-2-one 4-phosphate. D-Ribulose 5-phosphate <=> L-3,4-Dihydroxybutan-2-one 4-phosphate + Formate (R07281, EC 4.1.99.12). Catalysed by 3,4-dihydroxy 2-butanone 4-phosphate synthase / GTP cyclohydrolase II: RX717_04740.
6) 5-Amino-6-(1-D-ribitylamino)uracil + L-3,4-Dihydroxybutan-2-one 4-phosphate <=> 6,7-Dimethyl-8-(D-ribityl)lumazine. 5-Amino-6-(1-D-ribitylamino)uracil + L-3,4-Dihydroxybutan-2-one 4-phosphate <=> 6,7-Dimethyl-8-(D-ribityl)lumazine + 2 H2O + Orthophosphate (R04457, EC 2.5.1.78). Catalysed by 6,7-dimethyl-8-ribityllumazine synthase: ribE (RX717_04745).
7) 6,7-Dimethyl-8-(D-ribityl)lumazine <=> Riboflavin. 2 6,7-Dimethyl-8-(D-ribityl)lumazine <=> Riboflavin + 5-Amino-6-(1-D-ribitylamino)uracil (R00066, EC 2.5.1.9). Catalysed by riboflavin synthase: RX717_04735.
8) Riboflavin <=> FMN. ATP + Riboflavin <=> ADP + FMN (R00549, EC 2.7.1.26). Catalysed by riboflavin kinase / FMN adenylyltransferase: ribF (RX717_13355).
9) FMN <=> FAD. ATP + FMN <=> Diphosphate + FAD (R00161, EC 2.7.7.2). Catalysed by riboflavin kinase / FMN adenylyltransferase: ribF.

## C5 isoprenoid biosynthesis, non-mevalonate pathway (module M00096, partly present)
1) D-Glyceraldehyde 3-phosphate + Pyruvate <=> 1-Deoxy-D-xylulose 5-phosphate. Pyruvate + D-Glyceraldehyde 3-phosphate <=> 1-Deoxy-D-xylulose 5-phosphate + CO2 (R05636, EC 2.2.1.7). Catalysed by 1-deoxy-D-xylulose-5-phosphate synthase: dxs (RX717_09860).
2) 1-Deoxy-D-xylulose 5-phosphate <=> 2-C-Methyl-D-erythritol 4-phosphate. 2-C-Methyl-D-erythritol 4-phosphate + NADP+ <=> 1-Deoxy-D-xylulose 5-phosphate + NADPH + H+ (R05688, EC 1.1.1.267). Catalysed by 1-deoxy-D-xylulose-5-phosphate reductoisomerase: RX717_06555.
3) 2-C-Methyl-D-erythritol 4-phosphate <=> 4-(Cytidine 5'-diphospho)-2-C-methyl-D-erythritol. 2-C-Methyl-D-erythritol 4-phosphate + CTP <=> 4-(Cytidine 5'-diphospho)-2-C-methyl-D-erythritol + Diphosphate (R05633, EC 2.7.7.60). Catalysed by 2-C-methyl-D-erythritol 4-phosphate cytidylyltransferase: ispD (RX717_12215).
4) 4-(Cytidine 5'-diphospho)-2-C-methyl-D-erythritol <=> 2-Phospho-4-(cytidine 5'-diphospho)-2-C-methyl-D-erythritol. 4-(Cytidine 5'-diphospho)-2-C-methyl-D-erythritol + ATP <=> 2-Phospho-4-(cytidine 5'-diphospho)-2-C-methyl-D-erythritol + ADP (R05634, EC 2.7.1.148). Catalysed by 4-diphosphocytidyl-2-C-methyl-D-erythritol kinase: ispE (RX717_14555).
5) 2-Phospho-4-(cytidine 5'-diphospho)-2-C-methyl-D-erythritol <=> 2-C-Methyl-D-erythritol 2,4-cyclodiphosphate. 2-Phospho-4-(cytidine 5'-diphospho)-2-C-methyl-D-erythritol <=> 2-C-Methyl-D-erythritol 2,4-cyclodiphosphate + CMP (R05637, EC 4.6.1.12). Catalysed by 2-C-methyl-D-erythritol 2,4-cyclodiphosphate synthase: ispF (RX717_12220).
6) 2-C-Methyl-D-erythritol 2,4-cyclodiphosphate <=> 1-Hydroxy-2-methyl-2-butenyl 4-diphosphate. 2-C-Methyl-D-erythritol 2,4-cyclodiphosphate + 2 Reduced ferredoxin <=> 1-Hydroxy-2-methyl-2-butenyl 4-diphosphate + H2O + 2 Oxidized ferredoxin (R08689, EC 1.17.7.1). Catalysed by (E)-4-hydroxy-3-methylbut-2-enyl-diphosphate synthase: ispG (RX717_06565). Alternatively: 1-Hydroxy-2-methyl-2-butenyl 4-diphosphate + H2O + Oxidized flavodoxin <=> 2-C-Methyl-D-erythritol 2,4-cyclodiphosphate + Reduced flavodoxin (R10859, EC 1.17.7.3). Catalysed by (E)-4-hydroxy-3-methylbut-2-enyl-diphosphate synthase: ispG.
7) 1-Hydroxy-2-methyl-2-butenyl 4-diphosphate <=> Isopentenyl diphosphate. 1-Hydroxy-2-methyl-2-butenyl 4-diphosphate + 2 Reduced ferredoxin + 2 H+ <=> Isopentenyl diphosphate + 2 Oxidized ferredoxin + H2O (R05884, EC 1.17.7.4). Catalysed by 4-hydroxy-3-methylbut-2-en-1-yl diphosphate reductase: RX717_09085.
8) Isopentenyl diphosphate <=> Dimethylallyl diphosphate. Reaction R01123. No gene is listed for this step.

## Cobalamin biosynthesis, aerobic, uroporphyrinogen III => precorrin 2 => cobyrinate a,c-diamide (module M00925, partly present)
1) Uroporphyrinogen III <=> Precorrin 2. Reaction R03194 (cobA), as in step 1 of module M00924.
2) Precorrin 2 <=> Precorrin 3A. S-Adenosyl-L-methionine + Precorrin 2 <=> S-Adenosyl-L-homocysteine + Precorrin 3A + H+ (R03948, EC 2.1.1.130). Catalysed by precorrin-2/cobalt-factor-2 C20-methyltransferase: cobI.
3) Precorrin 3A <=> Precorrin 3B. Reaction R05217. No gene is listed for this step.
4) Precorrin 3B <=> Precorrin 4. S-Adenosyl-L-methionine + Precorrin 3B <=> S-Adenosyl-L-homocysteine + Precorrin 4 (R05180, EC 2.1.1.131). Catalysed by precorrin-3B C17-methyltransferase / cobalt-factor III methyltransferase: cobJ.
5) Precorrin 4 <=> Precorrin 5. S-Adenosyl-L-methionine + Precorrin 4 <=> S-Adenosyl-L-homocysteine + Precorrin 5 (R05181, EC 2.1.1.133). Catalysed by precorrin-4/cobalt-precorrin-4 C11-methyltransferase: cobM.
6) Precorrin 5 <=> Precorrin 6X. Reaction R05219. No gene is listed for this step.
7) Precorrin 6X <=> Precorrin 6Y. Precorrin 6Y + NADP+ <=> Precorrin 6X + NADPH + H+ (R05150, EC 1.3.1.54). Catalysed by precorrin-6A/cobalt-precorrin-6A reductase: cobK.
8) Precorrin 6Y <=> Precorrin 8X. 2 S-Adenosyl-L-methionine + Precorrin 6Y <=> 2 S-Adenosyl-L-homocysteine + Precorrin 8X + CO2 (R05149, EC 2.1.1.132). Catalysed by precorrin-6B C5,15-methyltransferase / cobalt-precorrin-6B C5,C15-methyltransferase: cbiT.
9) Precorrin 8X <=> Hydrogenobyrinate (R05177, EC 5.4.99.61). Catalysed by precorrin-8X/cobalt-precorrin-8 methylmutase: RX717_13600.
10) Hydrogenobyrinate <=> Hydrogenobyrinate a,c diamide. Hydrogenobyrinate + 2 L-Glutamine + 2 ATP + 2 H2O <=> Hydrogenobyrinate a,c diamide + 2 Orthophosphate + 2 L-Glutamate + 2 ADP (R05224, EC 6.3.5.9). Catalysed by cobyrinic acid a,c-diamide synthase: RX717_13645, RX717_13650.
11) Hydrogenobyrinate a,c diamide <=> Cob(II)yrinate a,c diamide. Reaction R05227. No gene is listed for this step.

## Thiamine biosynthesis, prokaryotes, AIR (+ DXP/tyrosine) => TMP/TPP (module M00127, partly present)
1) Sulfur-carrier protein <=> Adenylyl-[sulfur-carrier protein]. Sulfur-carrier protein + ATP <=> Adenylyl-[sulfur-carrier protein] + Diphosphate (R07459, EC 2.7.7.73). Catalysed by sulfur carrier protein ThiS adenylyltransferase: thiF (RX717_02930).
2) Adenylyl-[sulfur-carrier protein] <=> Thiocarboxy-[sulfur-carrier protein]. [Enzyme]-S-sulfanylcysteine + Adenylyl-[sulfur-carrier protein] + Reduced acceptor <=> AMP + Thiocarboxy-[sulfur-carrier protein] + [Enzyme]-cysteine + Acceptor (R07461, EC 2.8.1.4). Catalysed by tRNA uracil 4-sulfurtransferase: thiI (RX717_14770).
3) New starting compound: L-Tyrosine <=> Iminoglycine. L-Tyrosine + S-Adenosyl-L-methionine + Reduced acceptor <=> Iminoglycine + 4-Cresol + 5'-Deoxyadenosine + L-Methionine + Acceptor (R10246, EC 4.1.99.19). Catalysed by 2-iminoacetate synthase: thiH (RX717_02915).
4) 1-Deoxy-D-xylulose 5-phosphate + Iminoglycine + Thiocarboxy-[sulfur-carrier protein] <=> 2-[(2R,5Z)-2-Carboxy-4-methylthiazol-5(2H)-ylidene]ethyl phosphate. 1-Deoxy-D-xylulose 5-phosphate + Iminoglycine + Thiocarboxy-[sulfur-carrier protein] <=> 2-[(2R,5Z)-2-Carboxy-4-methylthiazol-5(2H)-ylidene]ethyl phosphate + Sulfur-carrier protein + 2 H2O (R10247, EC 2.8.1.10). Catalysed by thiazole synthase: RX717_02920.
5) 2-[(2R,5Z)-2-Carboxy-4-methylthiazol-5(2H)-ylidene]ethyl phosphate <=> 2-(2-Carboxy-4-methylthiazol-5-yl)ethyl phosphate. Reaction R09977. No gene is listed for this step.
6) New starting compound: Aminoimidazole ribotide <=> 4-Amino-2-methyl-5-(phosphooxymethyl)pyrimidine. Aminoimidazole ribotide + S-Adenosyl-L-methionine <=> 4-Amino-2-methyl-5-(phosphooxymethyl)pyrimidine + 5'-Deoxyadenosine + L-Methionine + Formate + CO (R03472, EC 4.1.99.17). Catalysed by phosphomethylpyrimidine synthase: thiC (RX717_02910).
7) 4-Amino-2-methyl-5-(phosphooxymethyl)pyrimidine <=> 4-Amino-5-hydroxymethyl-2-methylpyrimidine diphosphate. Reaction R04509 (thiD), as in step 3 of module M00899.
8) 4-Amino-5-hydroxymethyl-2-methylpyrimidine diphosphate + 2-(2-Carboxy-4-methylthiazol-5-yl)ethyl phosphate <=> Thiamin monophosphate. 4-Amino-5-hydroxymethyl-2-methylpyrimidine diphosphate + 2-(2-Carboxy-4-methylthiazol-5-yl)ethyl phosphate <=> Thiamin monophosphate + Diphosphate + CO2 (R10712, EC 2.5.1.3). Catalysed by thiamine-phosphate pyrophosphorylase: thiE.
9) Thiamin monophosphate <=> Thiamin diphosphate. Reaction R00617. No gene is listed for this step.

## Citrate cycle (TCA cycle, Krebs cycle) (module M00009, partly present)
1) Acetyl-CoA + Oxaloacetate <=> Citrate. Reaction R00351 (RX717_06785, RX717_15430), as in step 1 of module M00010.
2) Citrate <=> Isocitrate. Reaction R01325 (RX717_09475), as in step 2 of module M00010. Then: Reaction R01900 (RX717_09475), as in step 2 of module M00010. Alternatively: Reaction R01324 (RX717_09475), as in step 2 of module M00010.
3) Isocitrate <=> 2-Oxoglutarate. Reaction R00709 (RX717_09470), as in step 3 of module M00010.
4) 2-Oxoglutarate + Enzyme N6-(lipoyl)lysine => [Dihydrolipoyllysine-residue succinyltransferase] S-succinyldihydrolipoyllysine. Reaction R00621 then R03316 or R01700. No gene is listed for this step.
5) [Dihydrolipoyllysine-residue succinyltransferase] S-succinyldihydrolipoyllysine => Succinyl-CoA + Enzyme N6-(dihydrolipoyl)lysine. Reaction R02570. No gene is listed for this step.
6) Enzyme N6-(dihydrolipoyl)lysine <=> Enzyme N6-(lipoyl)lysine. Reaction R07618. No gene is listed for this step.
7) Succinyl-CoA <=> Succinate. Reaction R00405 or R00432 or R00727 or R10343. No gene is listed for this step.
8) Succinate <=> Fumarate. Quinone + Succinate <=> Hydroquinone + Fumarate (R02164, EC 1.3.5.1). Catalysed by succinate dehydrogenase flavoprotein subunit: RX717_13070.
9) Fumarate <=> (S)-Malate. (S)-Malate <=> Fumarate + H2O (R01082, EC 4.2.1.2). Catalysed by fumarate hydratase subunit alpha: RX717_09610; fumarate hydratase subunit beta: RX717_07550.
10) (S)-Malate <=> Oxaloacetate. Reaction R00342 or R00361. No gene is listed for this step.

## Methionine biosynthesis, aspartate => homoserine => methionine (module M00017, partly present)
1) L-Aspartate <=> 4-Phospho-L-aspartate. Reaction R00480 (RX717_08090), as in step 1 of module M00527.
2) 4-Phospho-L-aspartate <=> L-Aspartate 4-semialdehyde. Reaction R02291 (asd), as in step 2 of module M00527.
3) L-Aspartate 4-semialdehyde <=> L-Homoserine. Reaction R01773 (RX717_08100), as in step 3 of module M00018. Alternatively: Reaction R01775 (RX717_08100), as in step 3 of module M00018.
